Vitamin B6 metabolism in Slackia heliotrinireducens
Subsystem of 84110.0 (lanl/friendlyNets), a genome-scale metabolic model of Slackia heliotrinireducens. It holds 5 reactions and 3 genes.
The model file names no subsystems; reactions are grouped by the subsystem or pathway that their identifiers have in BiGG, VMH, KEGG or MetaCyc, so a group may be only a fragment of its pathway.

1. ATP:pyridoxal 5'-phosphotransferase, EC 2.7.1.35
   Pyridoxal + ATP → Pyridoxal phosphate + ADP + H+  (cytosol)
   Genes: VEH03130.1

2. O-Phospho-4-hydroxy-L-threonine phospho-lyase (adding water), EC 4.2.3.1
   4-(Phosphonooxy)-threonine + H2O → 4-Hydroxy-L-threonine + Phosphate  (cytosol)
   Genes: VEH01160.1

3. ATP:pyridoxine 5'-phosphotransferase, EC 2.7.1.-, 2.7.1.35
   Pyridoxol + ATP → Pyridoxine phosphate + ADP + H+  (cytosol)
   Genes: VEH03130.1

4. ATP:pyridoxal 5'-phosphotransferase, EC 2.7.1.35
   PM + ATP → Pyridoxamine phosphate + ADP + H+  (cytosol)
   Genes: VEH03130.1

5. O-Phospho-4-hydroxy-L-threonine:2-oxoglutarate aminotransferase, EC 2.6.1.52
   2-Oxoglutarate + 4-(Phosphonooxy)-threonine ⇌ 2-Oxo-3-hydroxy-4-phosphobutanoate + L-Glutamate  (cytosol)
   Genes: VEH03499.1

Genes: VEH03130.1, VEH01160.1, VEH03499.1